GCA_003086385 (mjrimon/Sulfolobus-panGEM): 3-hydroxypropanoate/4-hydroxybutanate cycle
Organism: an organism or community that the file does not name
25 reactions and 3 genes.
The model file names no subsystems; reactions are grouped by the subsystem or pathway that their identifiers have in BiGG, VMH, KEGG or MetaCyc, so a group may be only a fragment of its pathway.

- NAD + (S)-3-Hydroxybutyryl-CoA ⇌ H+ + NADH + Acetoacetyl-CoA in the cytosol. (S)-3-Hydroxybutanoyl-CoA:NAD+ oxidoreductase (EC 1.1.1.35), encoded by gp_WP_011278437_1.
- (S)-3-Hydroxybutyryl-CoA ⇌ H2O + Crotonyl-CoA in the cytosol. (S)-3-Hydroxybutanoyl-CoA hydro-lyase (EC 4.2.1.55), encoded by gp_WP_011278446_1.
- (R)-3-Hydroxybutanoyl-CoA ⇌ H2O + Crotonyl-CoA in the cytosol. (3R)-3-Hydroxybutanoyl-CoA hydro-lyase (EC 4.2.1.55), encoded by gp_WP_011278446_1.
- H+ + H2O + Crotonyl-CoA ⇌ 3-Hydroxybutanoyl-CoA in the cytosol. rxn03874 (EC 4.2.1.55), encoded by gp_WP_011278446_1.
- NAD + (S)-3-Hydroxyhexadecanoyl-CoA ⇌ H+ + NADH + 3-Oxopalmitoyl-CoA in the cytosol. (S)-3-Hydroxyhexadecanoyl-CoA:NAD+ oxidoreductase (EC 1.1.1.35), encoded by gp_WP_011278437_1.
- NAD + (S)-3-Hydroxydodecanoyl-CoA ⇌ H+ + NADH + 3-Oxododecanoyl-CoA in the cytosol. (S)-3-Hydroxydodecanoyl-CoA:NAD+ oxidoreductase (EC 1.1.1.35), encoded by gp_WP_011278437_1.
- NAD + (S)-Hydroxydecanoyl-CoA ⇌ H+ + NADH + 3-Oxodecanoyl-CoA in the cytosol. (S)-Hydroxydecanoyl-CoA:NAD+ oxidoreductase (EC 1.1.1.35), encoded by gp_WP_011278437_1.
- NAD + (S)-Hydroxyoctanoyl-CoA ⇌ H+ + NADH + 3-Oxooctanoyl-CoA in the cytosol. (S)-Hydroxyoctanoyl-CoA:NAD+ oxidoreductase (EC 1.1.1.35), encoded by gp_WP_011278437_1.
- NAD + (S)-Hydroxyhexanoyl-CoA ⇌ H+ + NADH + 3-Oxohexanoyl-CoA in the cytosol. (S)-Hydroxyhexanoyl-CoA:NAD+ oxidoreductase (EC 1.1.1.35), encoded by gp_WP_011278437_1.
- NAD + 3alpha,7alpha,24-Trihydroxy-5beta-cholestanoyl-CoA ⇌ H+ + NADH + 3alpha,7alpha-Dihydroxy-5beta-24-oxocholestanoyl-CoA in the cytosol. 3alpha,7alpha,24-trihydroxy-5beta-cholestanoyl-CoA:NAD+ oxidoreductase (EC 1.1.1.35), encoded by gp_WP_011278437_1.
- NAD + 3alpha,7alpha,12alpha,24-Tetrahydroxy-5beta-cholestanoyl-CoA ⇌ H+ + NADH + 3alpha,7alpha,12alpha-Trihydroxy-5beta-24-oxocholestanoyl-CoA in the cytosol. 3alpha,7alpha,12alpha,24-tetrahydroxy-5beta-cholestanoyl-CoA:NAD+ oxidoreductase (EC 1.1.1.35), encoded by gp_WP_011278437_1.
- NAD + (24R,25R)-3alpha,7alpha,12alpha,24-Tetrahydroxy-5beta-cholestan-26- oyl-CoA ⇌ H+ + NADH + 3alpha,7alpha,12alpha-Trihydroxy-5beta-24-oxocholestanoyl-CoA in the cytosol. 3alpha,7alpha,12alpha,24-tetrahydroxy-5beta-cholestanoyl-CoA:NAD+ oxidoreductase (EC 1.1.1.35), encoded by gp_WP_011278437_1.
- NAD + (Hydroxymethylphenyl)succinyl-CoA ⇌ H+ + NADH + Benzoylsuccinyl-CoA in the cytosol. (3S)-3-Hydroxyacyl-CoA:NAD+ oxidoreductase (EC 1.1.1.35), encoded by gp_WP_011278437_1.
- H+ + NADH + 3-Oxoadipyl-CoA → NAD + (3S)-3-Hydroxyadipyl-CoA in the cytosol. (S)-3-hydroxyacyl-CoA:NAD+ oxidoreductase (EC 1.1.1.35), encoded by gp_WP_011278437_1.
- NAD + (S)-3-Hydroxyacyl-CoA ⇌ H+ + NADH + 3-Oxoacyl-CoA in the cytosol. (3S)-3-Hydroxyacyl-CoA:NAD+ oxidoreductase (EC 1.1.1.35), encoded by gp_WP_011278437_1.
- H+ + NADH + 3-Oxotetradecanoyl-CoA → NAD + (S)-3-Hydroxytetradecanoyl-CoA in the cytosol. (S)-3-Hydroxytetradecanoyl-CoA:NAD+ oxidoreductase (EC 1.1.1.35), encoded by gp_WP_011278437_1.
- NAD + 3-Hydroxy-OPC8-CoA ⇌ H+ + NADH + 3-Oxo-OPC8-CoA in the cytosol. rxn07680 (EC 1.1.1.35), encoded by gp_WP_011278437_1.
- NAD + 3-Hydroxy-OPC6-CoA ⇌ H+ + NADH + 3-Oxo-OPC6-CoA in the cytosol. rxn07684 (EC 1.1.1.35), encoded by gp_WP_011278437_1.
- NAD + 3-Hydroxy-OPC4-CoA ⇌ H+ + NADH + 3-Oxo-OPC4-CoA in the cytosol. rxn07688 (EC 1.1.1.35), encoded by gp_WP_011278437_1.
- NAD + 3-Hydroxy-5-methylhex-4-enoyl-CoA ⇌ H+ + NADH + 5-Methyl-3-oxo-4-hexenoyl-CoA in the cytosol. 3-hydroxy-5-methylhex-4-enoyl-CoA:NAD+ oxidoreductase (EC 1.1.1.35), encoded by gp_WP_011278437_1.
- NAD + (S)-3-Hydroxyoctadecanoyl-CoA → H+ + NADH + 3-Oxostearoyl-CoA in the cytosol. 3-hydroxyacyl-CoA dehydrogenase (3-oxooctadecanoyl-CoA) (EC 1.1.1.35), encoded by gp_WP_011278437_1.
- NAD + (2R)-3-hydroxy-2-methylpropanoate ⇌ H+ + NADH + (2S)-2-methyl-3-oxopropanoate in the cytosol. 3-Hydroxy-2-methylpropanoate:NAD+ oxidoreductase (EC 1.1.1.35), encoded by gp_WP_011278437_1.
- H+ + NADPH + 3-Oxopropanoate → NADP + Hydracrylic acid in the cytosol. 3-hydroxypropionate:NADP+ oxidoreductase (EC 1.1.1.298), encoded by gp_WP_011278437_1.
- ATP + CoA + Hydracrylic acid → PPi + AMP + 3-Hydroxypropanoyl-CoA in the cytosol. 3-hydroxypropionate:CoA ligase (AMP-forming) (EC 6.2.1.36), encoded by gp_WP_062421136_1.
- 3-Hydroxypropanoyl-CoA ⇌ H2O + Acrylyl-CoA in the cytosol. 3-Hydroxypropionyl-CoA hydro-lyase (EC 4.2.1.116), encoded by gp_WP_011278446_1 and gp_WP_011278437_1.

Genes: gp_WP_011278437_1, gp_WP_011278446_1, gp_WP_062421136_1